iPC815 (BioModels BIOMD0000001082): Pyruvate metabolism
Organism: an unnamed organism
21 reactions and 27 genes.
The model assigns no subsystems; reactions are grouped by the KEGG pathway of their KEGG reaction, so a group may be only a fragment of its pathway.

1. Acetaldehyde dehydrogenase (acetylating), EC 1.2.1.10
   Acetaldehyde + CoA + NAD+ ⇌ Acetyl-CoA + H+ + NADH  (cytosol)
   Genes: adhE

2. Acetyl-CoA carboxylase, EC 6.4.1.2
   Acetyl-CoA + ATP + Bicarbonate → ADP + H+ + Malonyl CoA + Phosphate  (cytosol)
   Genes: accA and accD and accB and accC

3. 2-isopropylmalate synthase, EC 2.3.3.13
   3-Methyl-2-oxobutanoate + Acetyl-CoA + H2O → 3-Carboxy-3-hydroxy-4-methylpentanoate + CoA + H+  (cytosol)
   Genes: leuA

4. Malate synthase, EC 2.3.3.9
   Acetyl-CoA + Glyoxylate + H2O → CoA + H+ + L-Malate  (cytosol)
   Genes: aceB

5. Fumarase, EC 4.2.1.2
   Fumarate + H2O ⇌ L-Malate  (cytosol)
   Genes: fumA or YPO2264

6. Malate dehydrogenase, EC 1.1.1.37, 1.1.1.299
   L-Malate + NAD+ ⇌ H+ + NADH + Oxaloacetate  (cytosol)
   Genes: mdh

7. Oxaloacetate decarboxylase, EC 4.1.1.3, 1.1.1.38, 1.1.1.40
   H+ + Oxaloacetate → CO2 + Pyruvate  (cytosol)
   Genes: eda

8. D-lactate dehydrogenase, EC 1.1.1.28
   D-Lactate + NAD+ ⇌ H+ + NADH + Pyruvate  (cytosol)
   Genes: dld or hslI

9. Pyruvate formate lyase, EC 2.3.1.54
   CoA + Pyruvate → Acetyl-CoA + Formate  (cytosol)
   Genes: YPO2705 or (pfl and pflA)

10. Phosphotransacetylase, EC 2.3.1.8
   Acetyl-CoA + Phosphate ⇌ Acetyl phosphate + CoA  (cytosol)
   Genes: pta

11. Acetate kinase, EC 2.7.2.15, 2.7.2.1
   Acetate + ATP ⇌ Acetyl phosphate + ADP  (cytosol)
   Genes: ackA or purT

12. Phosphoenolpyruvate synthase, EC 2.7.9.2
   ATP + H2O + Pyruvate → AMP + 2 H+ + Phosphoenolpyruvate + Phosphate  (cytosol)
   Genes: ppsA

13. Phosphoenolpyruvate carboxylase, EC 4.1.1.31
   CO2 + H2O + Phosphoenolpyruvate → H+ + Oxaloacetate + Phosphate  (cytosol)
   Genes: ppc

14. Phosphoenolpyruvate carboxykinase, EC 4.1.1.49
   ATP + Oxaloacetate → ADP + CO2 + Phosphoenolpyruvate  (cytosol)
   Genes: pckA

15. Pyruvate kinase, EC 2.7.1.40
   ADP + H+ + Phosphoenolpyruvate → ATP + Pyruvate  (cytosol)
   Genes: pykF

16. L-lactate dehydrogenase, EC 1.1.1.27
   L-Lactate + NAD+ ⇌ H+ + NADH + Pyruvate  (cytosol)

17. Malic enzyme (NAD), EC 1.1.1.38, 1.1.1.39
   L-Malate + NAD+ → CO2 + NADH + Pyruvate  (cytosol)
   Genes: sfcA

18. Malic enzyme (NADP), EC 1.1.1.40
   L-Malate + NADP+ → CO2 + NADPH + Pyruvate  (cytosol)
   Genes: maeB

19. 3-ketoacyl-CoA thiolase, EC 2.3.1.9
   Acetoacetyl-CoA + CoA → 2 Acetyl-CoA  (cytosol)
   Genes: fadA

20. Lactoylglutathione lyase, EC 4.4.1.5
   Reduced glutathione + Methylglyoxal → (R)-S-Lactoylglutathione  (cytosol)
   Genes: gloA

21. Glyoxalase I; Ni-dependent, EC 4.4.1.5
   (R)-S-Lactoylglutathione ⇌ Reduced glutathione + Methylglyoxal  (cytosol)
   Genes: gloA

Genes: adhE, accA, accD, accB, accC, ackA, purT, leuA, fumA, YPO2264, fadA, dld, hslI, gloA, aceB, mdh, sfcA, maeB, eda, YPO2705, pfl, pflA, ppc, pckA, pta, ppsA, pykF